One subsystem of SRR9220617.asm1 (Gibbons-Lab/2021_microbiome_course_data), a genome-scale metabolic model of an organism or community that the file does not name: 9 reactions and 9 genes.
The model file names no subsystems; reactions are grouped by the subsystem or pathway that their identifiers have in BiGG, VMH, KEGG or MetaCyc, so a group may be only a fragment of its pathway.

- Carboxymycobactin T (R=8 carbon, final carbon is carboxyl group) [cytosol] + H+ [periplasm] -> Carboxymycobactin T (R=8 carbon, final carbon is carboxyl group) [periplasm] + H+ [cytosol]. Carboxymycobactin secretion  to periplasm, no gene assigned.
- Carboxymycobactin T (R=8 carbon, final carbon is carboxyl group) [periplasm] + H+ [periplasm] -> Carboxymycobactin T (R=8 carbon, final carbon is carboxyl group) [extracellular space] + H+ [cytosol]. Carboxymycobactin secretion  to extracellular, no gene assigned.
- ATP [cytosol] + Fe(III)dicitrate [periplasm] + H2O [cytosol] -> ADP [cytosol] + Fe(III)dicitrate [cytosol] + H+ [cytosol] + Phosphate [cytosol]. Iron transport from ferric dicitrate via ABC system  periplasm, encoded by k141_86_314 or (k141_69_18 and k141_83_13 and k141_83_14).
- 2 Citrate + Iron (Fe3+) <-> Fe(III)dicitrate in the cytosol. Ferric dicitrate chelation, spontaneous (no gene).
- 2 Fe(III)dicitrate + Reduced FMN -> 4 Citrate + 2 Fe2+ + FMN C17H19N4O9P + 2 H+ in the cytosol. Ferric dicitrate reductase  fmn, encoded by k141_87_91.
- Ferrypyoverdine P putida KT2440 specific [extracellular space] + H+ [periplasm] -> Ferrypyoverdine P putida KT2440 specific [periplasm] + H+ [cytosol]. Ferrypioverdine  Pputida specific  Ton dependent transport, encoded by k141_124_1 and k141_124_2 and k141_66_7.
- 2 Ferrypyoverdine P putida KT2440 specific + Reduced pyrroloquinoline-quinone <-> 2 Fe2+ + 2 H+ + Pyrroloquinoline-quinone + 2 Pyoverdine P putida specific in the periplasm. Ferrypyoverdine  dissociation reduction  Pputida specific, no gene assigned.
- ATP [cytosol] + H2O [cytosol] + Pyoverdine P putida specific [periplasm] -> ADP [cytosol] + H+ [cytosol] + Phosphate [cytosol] + Pyoverdine P putida specific [extracellular space]. Pyoverdine export system, encoded by k141_212_84.
- Iron (Fe3+) + Pyoverdine P putida specific <-> Ferrypyoverdine P putida KT2440 specific in the extracellular space. Ferripyoverdine complex formation  P putida KT2440 specific, spontaneous (no gene).

Subsystem: Iron uptake and metabolism